One subsystem of AGORA2 Streptococcus oralis SK610, a genome-scale metabolic model of Streptococcus oralis SK610, version 2.01: 4 reactions and 7 genes.

reaction | equation | compartment | EC | gene rule | PMID
Adenine Phosphoribosyltransferase | Adenine + 5-Phospho-alpha-D-ribose 1-diphosphate => AMP + Diphosphate | cytosol | 2.4.2.7, 2.4.2.8 | HMPREF1115_RS08785 or WP_001049316.1 | -
Guanine Phosphoribosyltransferase | Guanine + 5-Phospho-alpha-D-ribose 1-diphosphate => GMP + Diphosphate | cytosol | 2.4.2.22, 2.4.2.7, 2.4.2.8 | HMPREF1115_RS09280 | -
Hypoxanthine Phosphoribosyltransferase (Hypoxanthine) | Hypoxanthine + 5-Phospho-alpha-D-ribose 1-diphosphate => IMP + Diphosphate | cytosol | 2.4.2.8 | HMPREF1115_RS09280 | -
uracil phosphoribosyltransferase | 5-Phospho-alpha-D-ribose 1-diphosphate + uracil => Diphosphate + UMP | cytosol | 2.4.2.9 | (WP_000515974.1 or WP_001167213.1 or HMPREF1115_RS10065 or HMPREF1115_RS10525) and HMPREF1115_RS10065 | -

Genes: HMPREF1115_RS08785, WP_001049316.1, HMPREF1115_RS09280, WP_000515974.1, WP_001167213.1, HMPREF1115_RS10065, HMPREF1115_RS10525

Subsystem: Nucleotide salvage pathway